One subsystem of S97_minglc_871_04-11-2021 (andreas-wagner-uzh/community-assembly-2022), a genome-scale metabolic model of an organism or community that the file does not name: 7 reactions.
The model file names no subsystems; reactions are grouped by the subsystem or pathway that their identifiers have in BiGG, VMH, KEGG or MetaCyc, so a group may be only a fragment of its pathway.

1. L-Glutamine:pyruvate aminotransferase
   Pyruvate + L-Glutamine → L-Alanine + 2-Oxoglutaramate  (cytosol)

2. L-Glutamine amidohydrolase
   H2O + L-Glutamine → NH3 + L-Glutamate  (cytosol)

3. L-glutamate:NAD+ oxidoreductase (transaminating)
   NADH + 2-Oxoglutarate + L-Glutamine + H+ → NAD + 2 L-Glutamate  (cytosol)

4. L-Asparagine amidohydrolase
   H2O + L-Asparagine → NH3 + L-Aspartate  (cytosol)

5. L-Aspartate:ammonia ligase (AMP-forming)
   ATP + NH3 + L-Aspartate → PPi + AMP + L-Asparagine  (cytosol)

6. Acetyl-CoA:L-aspartate N-acetyltransferase
   Acetyl-CoA + L-Aspartate → CoA + N-Acetyl-L-aspartate  (cytosol)

7. L-Aspartate ammonia-lyase
   L-Aspartate → NH3 + fum  (cytosol)

Subsystem: Alanine, aspartate and glutamate metabolism